Bacillus anthracis str. Ames SEED model (ModelSEED/ProjectNotebooks), a genome-scale metabolic model of Bacillus anthracis str. Ames: subsystems with one or two reactions

CMP-N-acetylneuraminate Biosynthesis
1. UDP-N-acetyl-D-glucosamine 2-epimerase (rxn00292), EC 5.1.3.14
   H2O + UDP-N-acetylglucosamine ⇌ UDP + N-Acetyl-D-mannosamine  (cytosol)
   Genes: (peg.5029) or (peg.5096)

Dihydroxyacetone kinases
1. ATP:glycerone phosphotransferase (rxn00744), EC 2.7.1.29
   ATP + Glycerone ⇌ ADP + Glycerone-phosphate  (cytosol)
   Genes: peg.898

Maltose and Maltodextrin Utilization
1. Acetyl-CoA:maltose O-acetyltransferase (rxn01133), EC 2.3.1.79
   Acetyl-CoA + Maltose → CoA + Acetyl-maltose  (cytosol)
   Genes: peg.3115
2. alpha-D-Glucoside glucohydrolase (rxn00022), EC 3.2.1.20
   H2O + Maltose ⇌ 2 D-Glucose  (cytosol)
   Genes: (peg.343) or (peg.3894)

Lactose and Galactose Uptake and Utilization
1. Lactose galactohydrolase (rxn00816), EC 3.2.1.108
   H2O + LACT ⇌ D-Glucose + Galactose  (cytosol)
   Genes: peg.256
2. UTP:alpha-D-hexose-1-phosphate uridylyltransferase (rxn00355), EC 2.7.7.10
   UTP + D-Galactose 1-phosphate ⇌ PPi + UDP-galactose  (cytosol)
   Genes: peg.210

Methicillin resistance in Staphylococci
1. UDP-N-acetylmuramoyl-L-alanyl-D-glutamate:meso-2,6- (rxn02011), EC 6.3.2.13
   ATP + meso-2,6-Diaminopimelate + UDP-N-acetylmuramoyl-L-alanyl-D-glutamate → ADP + Phosphate + H+ + UDP-N-acetylmuramoyl-L-alanyl-D-gamma-glutamyl-meso-2-6-diaminopimelate  (cytosol)
   Genes: (peg.3721) or (peg.5508)

Lysine degradation
1. L-Lysine 2,3-aminomutase (rxn00321), EC 5.4.3.2
   L-Lysine ⇌ L-beta-Lysine  (cytosol)
   Genes: peg.2113
2. L-Lysine carboxy-lyase (rxn00322), EC 4.1.1.18
   L-Lysine + H+ → CO2 + Cadaverine  (cytosol)
   Genes: peg.3838

D-Tagatose and Galactitol Utilization
1. ATP:D-tagatose-6-phosphate 1-phosphotransferase (rxn02314), EC 2.7.1.11
   ATP + D-Tagatose 6-phosphate ⇌ ADP + D-Tagatose 1,6-biphosphate  (cytosol)
   Genes: (peg.3526) or (peg.4475)

Aromatic amino acid degradation
1. Phenylpyruvate:oxygen oxidoreductase (hydroxylating,decarboxylating) (rxn00999), EC 1.13.11.27
   O2 + Phenylpyruvate → CO2 + 2-Hydroxyphenylacetate  (cytosol)
   Genes: peg.222
2. L-Tryptophan:oxygen 2-oxidoreductase(decarboxylating) (rxn00479), EC 1.13.12.3
   O2 + L-Tryptophan → H2O + CO2 + Indole-3-acetamide  (cytosol)
   Genes: peg.1850

Fructose utilization
1. ATP:D-fructose-1-phosphate 6-phosphotransferase (rxn01492), EC 2.7.1.56
   ATP + D-fructose-1-phosphate ⇌ ADP + D-fructose-1,6-bisphosphate  (cytosol)
   Genes: peg.3526

Serine Biosynthesis
1. 3-Phospho-D-glycerate:NAD+ 2-oxidoreductase (rxn01101), EC 1.1.1.95
   NAD + 3-Phosphoglycerate ⇌ NADH + H+ + 3-Phosphonooxypyruvate  (cytosol)
   Genes: peg.3036
2. 3-Phosphoserine:2-oxoglutarate aminotransferase (rxn02914), EC 2.6.1.52
   2-Oxoglutarate + phosphoserine ⇌ L-Glutamate + 3-Phosphonooxypyruvate  (cytosol)
   Genes: peg.3037

D-gluconate and ketogluconates metabolism
1. D-gluconate:NADP+ oxidoreductase (rxn01277), EC 1.1.1.215
   NADP + GLCN ⇌ NADPH + H+ + 2-Dehydro-D-gluconate  (cytosol)
   Genes: peg.4749
2. ATP:D-Gluconate 6-phosphotransferase (rxn01275), EC 2.7.1.12
   ATP + GLCN ⇌ ADP + 6-Phospho-D-gluconate  (cytosol)
   Genes: (peg.3140) or (peg.5315 and peg.5316)

Protein Acetylation and Deacetylation in Bacteria
1. Acetate:CoA ligase (AMP-forming) (rxn00175), EC 6.2.1.1
   ATP + CoA + Acetate + H+ ⇌ PPi + AMP + Acetyl-CoA  (cytosol)
   Genes: peg.4541

Di-Inositol-Phosphate biosynthesis
1. myo-Inositol 1-phosphate phosphahydrolase (rxn00881), EC 3.1.3.25
   H2O + Inositol 1-phosphate → Phosphate + H+ + L-Inositol  (cytosol)
   Genes: peg.3834

Methylglyoxal Metabolism
1. (R)-S-Lactoylglutathione methylglyoxal-lyase (isomerizing) (rxn01834), EC 4.4.1.5
   (R)-S-Lactoylglutathione ⇌ GSH + 2-Oxopropanal  (cytosol)
   Genes: peg.752
2. Glycerone-phosphate phospho-lyase (rxn00748), EC 4.2.3.3
   Glycerone-phosphate → Phosphate + H+ + 2-Oxopropanal  (cytosol)
   Genes: peg.1434

Beta-Glucoside Metabolism
1. Arbutin 6-phosphate glucohydrolase (rxn03481), EC 3.2.1.86
   H2O + Arbutin-6P ⇌ Quinol + beta-D-Glucose 6-phosphate  (cytosol)
   Genes: peg.5037
2. Salicin 6-phosphate glucohydrolase (rxn03482), EC 3.2.1.86
   H2O + Salicin-6P ⇌ beta-D-Glucose 6-phosphate + Saligenin  (cytosol)
   Genes: peg.5037

Glycine cleavage system
1. glycine:lipoylprotein oxidoreductase (decarboxylating and (rxn06377), EC 1.4.4.2
   Glycine + H+ + Lipoylprotein → CO2 + S-Aminomethyldihydrolipoylprotein  (cytosol)
   Genes: peg.4103 and peg.4104
2. S-aminomethyldihydrolipoylprotein:(6S)-tetrahydrofolate (rxn06600), EC 2.1.2.10
   Tetrahydrofolate + S-Aminomethyldihydrolipoylprotein → NH3 + 5-10-Methylenetetrahydrofolate + Dihydrolipolprotein  (cytosol)
   Genes: peg.4105 and peg.4836

Protection from Reactive Oxygen Species
1. Superoxide:superoxide oxidoreductase (rxn00206), EC 1.15.1.1
   2 O2- → O2 + H2O2  (cytosol)
   Genes: (peg.1370) or (peg.4152) or (peg.5270)
2. hydrogen-peroxide:hydrogen-peroxide oxidoreductase (rxn00006), EC 1.11.1.6
   2 H2O2 → 2 H2O + O2  (cytosol)
   Genes: (peg.1069) or (peg.2789) or (peg.2906) or (peg.788)

Chitin and N-acetylglucosamine utilization
1. N-Acetyl-D-glucosamine-6-phosphate amidohydrolase (rxn01484), EC 3.5.1.25
   H2O + N-Acetyl-D-glucosamine 6-phosphate ⇌ Acetate + D-Glucosamine phosphate  (cytosol)
   Genes: peg.3936

Threonine anaerobic catabolism gene cluster
1. Acetyl-CoA:formate C-acetyltransferase (rxn04794), EC 2.3.1.54
   CoA + 2-Oxobutyrate ⇌ Formate + Propionyl-CoA  (cytosol)
   Genes: peg.473
2. ATP:acetate phosphotransferase (rxn00985), EC 2.7.2.1
   ATP + H+ + Propionate ⇌ ADP + Propionyl phosphate  (cytosol)
   Genes: peg.4516

Hexitol degradation
1. ATP:D-fructose-6-phosphate 1-phosphotransferase (rxn00545), EC 2.7.1.11
   ATP + D-fructose-6-phosphate ⇌ ADP + D-fructose-1,6-bisphosphate  (cytosol)
   Genes: peg.4475

Calvin-Benson cycle
1. Sedoheptulose 1,7-bisphosphate D-glyceraldehyde-3-phosphate-lyase (rxn01334), EC 4.1.2.13
   Sedoheptulose 1,7-bisphosphate ⇌ Glycerone-phosphate + D-Erythrose4-phosphate  (cytosol)
   Genes: peg.5164

Glyoxylate bypass
1. L-Malate glyoxylate-lyase (CoA-acetylating) (rxn00330), EC 2.3.3.9
   H2O + Acetyl-CoA + Glyoxalate → CoA + H+ + L-Malate  (cytosol)
   Genes: peg.1044

Lipid A-Ara4N pathway ( Polymyxin resistance )
1. UDPglucose:NAD+ oxidoreductase (rxn00211), EC 1.1.1.22
   H2O + 2 NAD + UDP-glucose ⇌ 2 NADH + 3 H+ + UDPglucuronate  (cytosol)
   Genes: peg.5030

Murein hydrolase regulation and cell death
1. 2-Acetolactate carboxy-lyase (rxn02113), EC 4.1.1.5
   H+ + ALCTT → CO2 + ACTN  (cytosol)
   Genes: peg.808

Glu-tRNA(Gln) transamidation
1. L-Glutamate:tRNA(Glu) ligase (AMP-forming) (rxn06937), EC 6.1.1.17
   ATP + L-Glutamate + H+ + tRNA-Glu → PPi + AMP + L-Glutamyl-tRNA-Glu  (cytosol)
   Genes: peg.83

Entner-Doudoroff Pathway
1. beta-D-Glucose:NAD+ 1-oxoreductase (rxn01108), EC 1.1.1.47
   NAD + beta-D-Glucose ⇌ NADH + H+ + Gluconolactone  (cytosol)
   Genes: peg.4591
2. beta-D-Glucose:NADP+ 1-oxoreductase (rxn01109), EC 1.1.1.47
   NADP + beta-D-Glucose ⇌ NADPH + H+ + Gluconolactone  (cytosol)
   Genes: peg.4591

Chorismate Synthesis
1. Chorismate pyruvatemutase (rxn01256), EC 5.4.99.5
   Chorismate → Prephenate  (cytosol)
   Genes: peg.2721
2. Prephenate:NAD+ oxidoreductase(decarboxylating) (rxn01268), EC 1.3.1.12
   NAD + Prephenate → NADH + CO2 + p-hydroxyphenylpyruvate  (cytosol)
   Genes: peg.2717

tRNA modification Archaea Henri
1. GTP 7,8-8,9-dihydrolase (rxn00299), EC 3.5.4.16
   H2O + GTP → Formate + H+ + 7,8-Dihydroneopterin 3'-triphosphate  (cytosol)
   Genes: peg.1411

Siderophore enterobactin biosynthesis and ferric enterbactin transport
1. Isochorismate pyruvate-hydrolase (rxn02177), EC 3.3.2.1
   H2O + Isochorismate → Pyruvate + 2,3-Dihydro-2,3-dihydroxybenzoate_C7H7O4  (cytosol)
   Genes: (peg.1495) or (peg.2181) or (peg.2725) or (peg.288) or (peg.3031) or (peg.4135)
2. 2,3-dihydro-2,3-dihydroxybenzoate:NAD+ oxidoreductase (rxn01094), EC 1.3.1.28
   NAD + 2,3-Dihydro-2,3-dihydroxybenzoate_C7H7O4 ⇌ NADH + H+ + 2,3-Dihydroxybenzoate  (cytosol)
   Genes: peg.2178

Alanine biosynthesis
1. L-Alanine racemase (rxn00283), EC 5.1.1.1
   L-Alanine ⇌ D-Alanine  (cytosol)
   Genes: (peg.1907) or (peg.233)
2. L-Valine:2-oxoglutarate aminotransferase (rxn00903), EC 2.6.1.6
   2-Oxoglutarate + L-Valine ⇌ L-Glutamate + 3-Methyl-2-oxobutanoate  (cytosol)
   Genes: (peg.1301) or (peg.1695)

Teichoic and lipoteichoic acids biosynthesis
1. Undecaprenyl-diphosphate phosphohydrolase (rxn03901), EC 3.6.1.27
   H2O + Bactoprenyl diphosphate → Phosphate + H+ + Undecaprenylphosphate  (cytosol)
   Genes: (peg.1288) or (peg.261) or (peg.638)

Threonine degradation
1. Succinyl-CoA:glycine C-succinyl-transferase(decarboxylating) (rxn00274), EC 2.3.1.29
   Acetyl-CoA + Glycine ⇌ CoA + L-2-Amino-acetoacetate  (cytosol)
   Genes: peg.579
2. L-Threonine:NAD+ oxidoreductase (rxn01068), EC 1.1.1.103
   NAD + L-Threonine ⇌ NADH + H+ + L-2-Amino-acetoacetate  (cytosol)
   Genes: peg.580

D-ribose utilization
1. ATP:D-ribose 5-phosphotransferase (rxn00772), EC 2.7.1.15
   ATP + D-Ribose ⇌ ADP + ribose-5-phosphate  (cytosol)
   Genes: peg.621
2. D-Ribose-5-phosphate ketol-isomerase (rxn00777), EC 5.3.1.6
   ribose-5-phosphate ⇌ D-Ribulose5-phosphate  (cytosol)
   Genes: (peg.2568) or (peg.5146)

Nudix proteins (nucleoside triphosphate hydrolases)
1. dUTP nucleotidohydrolase (rxn01519), EC 3.6.1.19
   H2O + dUTP → PPi + dUMP  (cytosol)
   Genes: peg.3779

N-linked Glycosylation in Bacteria
1. UDPglucose 4-epimerase (rxn00214), EC 5.1.3.2
   UDP-glucose ⇌ UDP-galactose  (cytosol)
   Genes: (peg.5093) or (peg.5274)

Phenylalanine synthesis
1. Prephenate hydro-lyase (decarboxylating) (rxn01000), EC 4.2.1.51
   H+ + Prephenate → H2O + CO2 + Phenylpyruvate  (cytosol)
   Genes: peg.4309

One-carbon metabolism by tetrahydropterines
1. 5-Formyltetrahydrofolate cyclo-ligase (ADP-forming) (rxn01653), EC 6.3.3.2
   ATP + 5-Formyltetrahydrofolate → ADP + Phosphate + 5-10-Methenyltetrahydrofolate  (cytosol)
   Genes: peg.4142

Fermentations: Lactate
1. (S)-Lactate:NAD+ oxidoreductase (rxn00499), EC 1.1.1.27
   NAD + L-Lactate ⇌ NADH + Pyruvate + H+  (cytosol)
   Genes: (peg.1760) or (peg.4739) or (peg.4847)

Ubiquinone Biosynthesis
1. rxn03397, EC 2.1.1.-
   S-Adenosyl-L-methionine + 2-Octaprenyl-6-methoxy-1,4-benzoquinone → S-Adenosyl-homocysteine + H+ + 2-Octaprenyl-3-methyl-6-methoxy-1,4-benzoquinone  (cytosol)
   Genes: (peg.1345) or (peg.1413) or (peg.2658)

Trehalose Uptake and Utilization
1. alpha,alpha-Trehalose-6-phosphate phosphoglucohydrolase (rxn00606), EC 3.2.1.93
   H2O + Trehalose 6-phosphate ⇌ D-Glucose + D-glucose-6-phosphate  (cytosol)
   Genes: peg.591

Propanediol utilization
1. acetyl-CoA:phosphate acetyltransferase (rxn00670), EC 2.3.1.8
   Phosphate + H+ + Propionyl-CoA ⇌ CoA + Propionyl phosphate  (cytosol)
   Genes: peg.5214

tRNA processing
1. Uracil hydro-lyase (adding D-ribose 5-phosphate) (rxn00776), EC 4.2.1.70
   Uracil + ribose-5-phosphate ⇌ H2O + Pseudouridine 5'-phosphate  (cytosol)
   Genes: (peg.5313 and peg.5598) or (peg.5341 and peg.5598) or (peg.5400 and peg.5490 and peg.5601) or (peg.5400 and peg.5601 and peg.5621) or (peg.5400 and peg.5601 and peg.5627)

Terminal cytochrome C oxidases
1. Ferrocytochrome-c:oxygen oxidoreductase (rxn00058), EC 1.9.3.1
   O2 + 4 H+ + 4 Cytochrome c2+ ⇌ 2 H2O + 4 Cytochrome c3+  (cytosol)
   Genes: peg.3817 and peg.3818 and peg.3819 and peg.3820

Glyoxylate Synthesis
1. Isocitrate glyoxylate-lyase (rxn00336), EC 4.1.3.1
   Isocitrate ⇌ Succinate + Glyoxalate  (cytosol)
   Genes: peg.1045